Porphyrin and chlorophyll metabolism in Romboutsia timonensis (metagenomic species pangenome msp_0422)
Subsystem of Gut microbiome atlas model msp_0422, a genome-scale metabolic model of Romboutsia timonensis (metagenomic species pangenome msp_0422). It holds 42 reactions.
The model file names no subsystems; reactions are grouped by the subsystem or pathway that their identifiers have in BiGG, VMH, KEGG or MetaCyc, so a group may be only a fragment of its pathway.

- 2 5-Aminolevulinate → 2 H2O + H+ + Porphobilinogen in the cytosol. 5-Aminolevulinate hydro-lyase(adding 5-aminolevulinate and (EC 4.2.1.24), no gene assigned.
- H2O + 4 Porphobilinogen → 4 NH3 + Hydroxymethylbilane in the cytosol. Porphobilinogen ammonia-lyase (polymerizing) (EC 2.5.1.61, 4.3.1.8), no gene assigned.
- Hydroxymethylbilane ⇌ H2O + UroporphyrinogenIII in the cytosol. Hydroxymethylbilane hydro-lyase(cyclizing) (EC 4.2.1.75), no gene assigned.
- 2 S-Adenosyl-L-methionine + UroporphyrinogenIII ⇌ 2 S-Adenosyl-homocysteine + 2 H+ + Precorrin 2 in the cytosol. S-Adenosyl-L-methionine:uroporphyrin-III C-methyltransferase (EC 2.1.1.107), no gene assigned.
- S-Adenosyl-L-methionine + H+ + Precorrin 2 ⇌ S-Adenosyl-homocysteine + Precorrin 3A in the cytosol. S-Adenosyl-L-methionine:precorrin-4 C20-methyltransferase (EC 2.1.1.130), no gene assigned.
- 2 S-Adenosyl-L-methionine + Precorrin 6B ⇌ CO2 + 2 S-Adenosyl-homocysteine + 2 H+ + Precorrin 8 in the cytosol. S-Adenosyl-L-methionine:1-precorrin-6Y C5,15-methyltransferase (EC 2.1.1.132), no gene assigned.
- S-Adenosyl-L-methionine + Precorrin 3B ⇌ S-Adenosyl-homocysteine + 2 H+ + Precorrin 4 in the cytosol. S-Adenosyl-L-methionine:precorrin-3B C17-methyltransferase (EC 2.1.1.131), no gene assigned.
- S-Adenosyl-L-methionine + Precorrin 4 ⇌ S-Adenosyl-homocysteine + H+ + Precorrin 5 in the cytosol. S-adenosyl-L-methionine:precorrin-4 C11 methyltransferase (EC 2.1.1.133), no gene assigned.
- S-Adenosyl-L-methionine + Cobalt-precorrin 3 ⇌ S-Adenosyl-homocysteine + H+ + Cobalt-precorrin 4 in the cytosol. precorrin-3B C17-methyltransferase (EC 2.1.1.131), no gene assigned.
- S-Adenosyl-L-methionine + Cobalt-precorrin 4 ⇌ S-Adenosyl-homocysteine + Cobalt-precorrin 5 in the cytosol. cobalt-precorrin-4 methyltransferase (EC 2.1.1.133), no gene assigned.
- S-Adenosyl-homocysteine + H+ + Cobalt-precorrin 6 → S-Adenosyl-L-methionine + Cobalt-precorrin 5B in the cytosol. rxn07587 (EC 2.1.1.195), no gene assigned.
- 2 S-Adenosyl-L-methionine + CoproporphyrinogenIII ⇌ 2 CO2 + 2 L-Methionine + ProtoporphyrinogenIX + 2 5'-Deoxyadenosine in the cytosol. coproporphyrinogen-III:S-adenosyl-L-methionine (EC 1.3.99.22), no gene assigned.
- S-Adenosyl-L-methionine + Cobalt-precorrin 2 ⇌ S-Adenosyl-homocysteine + Cobalt-factor III in the cytosol. S-adenosyl-L-methionine:cobalt-factor-II C20-methyltransferase (EC 2.1.1.151), no gene assigned.
- S-Adenosyl-homocysteine + H+ + Cobalt-precorrin 7 → S-Adenosyl-L-methionine + Cobalt-precorrin 6B in the cytosol. rxn07588 (EC 2.1.1.-, 2.1.1.132), no gene assigned.
- NADPH + H+ + Cobalt-precorrin 6 ⇌ NADP + Cobalt-precorrin 6B in the cytosol. precorrin-6A reductase (EC 1.3.1.54), no gene assigned.
- CO2 + S-Adenosyl-homocysteine + Cobalt-precorrin 8 → S-Adenosyl-L-methionine + Cobalt-precorrin 7 in the cytosol. rxn07589 (EC 2.1.1.196), no gene assigned.
- H+ + Acetaldehyde + Cobalt-precorrin 5B → H2O + Cobalt-precorrin 5 in the cytosol. rxn07586 (EC 3.7.1.12), no gene assigned.
- H+ + Precorrin 8 ⇌ Hydrogenobyrinate in the cytosol. Precorrin 8X 11,12-methylmutase (EC 5.4.1.2), no gene assigned.
- 2 H2O + 2 ATP + 2 L-Glutamine + Hydrogenobyrinate ⇌ 2 ADP + 2 Phosphate + 2 L-Glutamate + 2 H+ + Hydrogenobyrinate diamide in the cytosol. rxn06887 (EC 6.3.5.9), no gene assigned.
- 4 H2O + 4 ATP + 4 L-Glutamine + Adenosyl cobyrinate diamide ⇌ 4 ADP + 4 Phosphate + 4 L-Glutamate + 4 H+ + Adenosylcobyric acid in the cytosol. adenosylcobyric acid synthase (glutamine-hydrolysing) (EC 6.3.5.10), no gene assigned.
- ATP + L-Glutamate + H+ + tRNA-Glu → PPi + AMP + L-Glutamyl-tRNA-Glu in the cytosol. L-Glutamate:tRNA(Glu) ligase (AMP-forming) (EC 6.1.1.17, 6.1.1.24), no gene assigned.
- NADPH + H+ + L-Glutamyl-tRNA-Glu ⇌ NADP + L-Glutamate1-semialdehyde + tRNA-Glu in the cytosol. L-glutamate-semialdehyde: NADP+ (EC 1.2.1.70), no gene assigned.
- 5-Aminolevulinate ⇌ L-Glutamate1-semialdehyde in the cytosol. (S)-4-Amino-5-oxopentanoate 4,5-aminomutase (EC 5.4.3.8), no gene assigned.
- 2 H2O + 2 ATP + 2 L-Glutamine + Cobyrinate ⇌ 2 ADP + 2 Phosphate + 2 L-Glutamate + 2 H+ + Cob(II)yrinate diamide in the cytosol. rxn06979 (EC 6.3.1.-), no gene assigned.
- ATP + (R)-1-Aminopropan-2-yl phosphate + Adenosylcobyric acid ⇌ ADP + Phosphate + 2 H+ + Adenosyl cobinamide phosphate in the cytosol. adenosylcobyric acid:(R)-1-aminopropan-2-yl phosphate ligase (EC 6.3.1.10), no gene assigned.
- ADP + H+ + Adenosyl cobinamide phosphate → ATP + Adenosyl cobinamide in the cytosol. Adenosyl cobinamide kinase (EC 2.7.1.156), no gene assigned.
- H2O + Adenosyl cobinamide → 1-Aminopropan-2-ol + Adenosylcobyric acid in the cytosol. adenosylcobinamide amidohydrolase (EC 3.5.1.90), no gene assigned.
- Triphosphate + Adenosyl cobinamide → ATP + Cobinamide in the cytosol. ATP:cobinamide Cobeta-adenosyltransferase (EC 2.5.1.17), no gene assigned.
- ADP + Phosphate + H+ + Adenosyl cobinamide → ATP + 1-Aminopropan-2-ol + Adenosylcobyric acid in the cytosol. adenosylcobyric acid:(R)-1-aminopropan-2-ol ligase (ADP-forming) (EC 6.3.1.10), no gene assigned.
- GTP + H+ + Adenosyl cobinamide phosphate ⇌ PPi + Adenosylcobinamide-GDP in the cytosol. Adenosyl cobinamide phosphate guanyltransferase (EC 2.7.7.62), no gene assigned.
- alpha-Ribazole + Adenosylcobinamide-GDP ⇌ GMP + Calomide in the cytosol. Adenosylcobalamin 5'-phosphate synthase (EC 2.7.8.26), no gene assigned.
- ATP + Cbl ⇌ Calomide + Triphosphate in the cytosol. cob(I)alamin adenosyltransferase (EC 2.5.1.17), no gene assigned.
- Triphosphate + Adenosyl cobyrinate diamide → ATP + Cob(I)yrinate diamide in the cytosol. ATP:cob(I)yrinic acid-a,c-diamide Cobeta-adenosyltransferase (EC 2.5.1.17), no gene assigned.
- GDP + H+ + Adenosyl cobinamide phosphate → GTP + Adenosyl cobinamide in the cytosol. rxn04413 (EC 2.7.1.156), no gene assigned.
- 2 H+ + Siroheme → Sirohydrochlorin + Fe2+ in the cytosol. S-Adenosyl-L-methionine:uroporphyrin-III C-methyltransferase (EC 4.99.1.4), no gene assigned.
- NADH + H+ + Sirohydrochlorin → NAD + Precorrin 2 in the cytosol. S-Adenosyl-L-methionine:uroporphyrin-III C-methyltransferase (EC 1.3.1.76, 2.1.1.107), no gene assigned.
- Nicotinate ribonucleotide + Dimethylbenzimidazole ⇌ H+ + Niacin + alpha-Ribazole 5'-phosphate in the cytosol. Nicotinate-nucleotide:dimethylbenzimidazole (EC 2.4.2.21), no gene assigned.
- H2O + alpha-Ribazole 5'-phosphate → Phosphate + H+ + alpha-Ribazole in the cytosol. alpha-ribazole 5-phosphate phosphatase (EC 3.1.3.73), no gene assigned.
- NADP + Precorrin 6B ⇌ NADPH + H+ + Precorrin 6A in the cytosol. precorrin-6Y:NADP+ oxidoreductase (EC 1.3.1.54), no gene assigned.
- Cobalt-precorrin 2 → 2 H+ + Co2+ + Sirohydrochlorin in the cytosol. sirohydrochlorin cobalt-lyase (EC 4.99.1.3), no gene assigned.
- Cobalt-precorrin 8 ⇌ Cobyrinate in the cytosol. precorrin-8X methylmutase (EC 5.4.1.2), no gene assigned.
- H+ + L-Threonine phosphate → CO2 + (R)-1-Aminopropan-2-yl phosphate in the cytosol. L-threonine-O-3-phosphate carboxy-lyase (EC 4.1.1.81), no gene assigned.